One subsystem of phaeogem Thalassiosira pseudonana, a genome-scale metabolic model of Thalassiosira pseudonana: 6 reactions and 21 genes.

reaction | equation | compartment | EC | gene rule | PMID
glutamyl-trna synthetase | a tRNAglu + L-glutamate + ATP -> an L-glutamyl-[tRNAGlu] + diphosphate + AMP | cytosol | - | (THAPSDRAFT_26403) or (THAPSDRAFT_42412) or (THAPSDRAFT_264883 and THAPSDRAFT_13806 and THAPSDRAFT_260900) or (THAPSDRAFT_38909) or (THAPSDRAFT_269399) or (THAPSDRAFT_30747) or (THAPSDRAFT_14147) or (THAPSDRAFT_264883) or (THAPSDRAFT_30747 and THAPSDRAFT_263499) or (THAPSDRAFT_42226) or (THAPSDRAFT_264883 and THAPSDRAFT_260900) or (THAPSDRAFT_261027) or (THAPSDRAFT_26403 and THAPSDRAFT_42226) or (THAPSDRAFT_13806) or (THAPSDRAFT_260900) or (THAPSDRAFT_bd686 and THAPSDRAFT_25444) | -
GLUTRNAREDUCT-RXN | an L-glutamyl-[tRNAGlu] + NADPH + H+ -> (S)-4-amino-5-oxopentanoate + NADP+ + a tRNAglu | cytosol | - | THAPSDRAFT_270328 | -
(S)-4-Amino-5-oxopentanoate 4,5-aminomutase | (S)-4-amino-5-oxopentanoate -> 5-aminolevulinate | cytosol | - | THAPS_258111 | -
5-Aminolevulinate hydro-lyase(adding 5-aminolevulinate and | 2 5-aminolevulinate -> H+ + 2 H2O + porphobilinogen | cytosol | - | (THAPSDRAFT_42320) or (THAPSDRAFT_270391) or (THAPSDRAFT_270280) | -
porphobilinogen deaminase | 4 porphobilinogen + H2O -> preuroporphyrinogen + 4 ammonium | cytosol | - | THAPSDRAFT_9021 | -
uroporphyrinogen III synthase | preuroporphyrinogen -> uroporphyrinogen-III + H2O | cytosol | - | (THAPSDRAFT_2950) or (THAPSDRAFT_9021) | -

Subsystem: tetrapyrrole biosynthesis I (from glutamate)